One subsystem of Path2Models BMID000000140238, a genome-scale metabolic model of Edwardsiella ictaluri (strain 93-146): 7 reactions and 23 genes.
The model assigns no subsystems; reactions are grouped by the KEGG pathway of their KEGG reaction, so a group may be only a fragment of its pathway. Arrows are two-way because the pipeline did not curate directions.

1. L-Glutamine amidohydrolase, EC 1.4.1.13, 1.4.7.1, 3.5.1.2, 3.5.1.38, 4.3.3.6, 6.3.5.4, 6.3.5.5
   H2O + L-glutamine zwitterion <=> NH4(+) + L-glutamate  (intracellular)
   Genes: NT01EI_0275 or NT01EI_0904 or NT01EI_3863 or MetaCyc_GCMY_274_MONOMER or MetaCyc_GCMY_600_MONOMER or MetaCyc_GCMY_601_MONOMER or MetaCyc_GCMY_684_MONOMER or MetaCyc_GCMY_685_MONOMER or MetaCyc_GCMY_894_MONOMER or MetaCyc_GCMY_1907_MONOMER or MetaCyc_GCMY_2889_MONOMER or MetaCyc_GCMY_3876_MONOMER
   KEGG R00256

2. L-Glutamate:NADP+ oxidoreductase (deaminating), EC 1.4.1.13, 1.4.1.2, 1.4.1.3, 1.4.1.4
   H2O + NADP(+) + L-glutamate <=> H(+) + NH4(+) + 2-oxoglutarate + NADPH  (intracellular)
   Genes: NT01EI_3732 or NT01EI_0603 or NT01EI_0605 or NT01EI_1357 or MetaCyc_GCMY_3706_MONOMER or MetaCyc_GCMY_600_MONOMER or MetaCyc_GCMY_601_MONOMER or MetaCyc_GCMY_1907_MONOMER
   KEGG R00248

3. L-glutamate:NAD+ oxidoreductase (deaminating), EC 1.4.1.2, 1.4.1.3, 1.4.1.4
   H2O + NAD(+) + L-glutamate <=> H(+) + NADH(2-) + NH4(+) + 2-oxoglutarate  (intracellular)
   Genes: NT01EI_3732 or NT01EI_0603 or NT01EI_0605 or NT01EI_1357
   KEGG R00243

4. D-Glutamine amidohydrolase, EC 3.5.1.2, 3.5.1.35, 3.5.1.38
   NH4(+) + D-glutamate <=> D-glutamine + H2O  (intracellular)
   Genes: NT01EI_0275 or NT01EI_0904
   KEGG R01579

5. glutamate racemase, EC 5.1.1.3
   L-glutamate <=> D-glutamate  (intracellular)
   Genes: NT01EI_3830 or MetaCyc_GCMY_3806_MONOMER
   KEGG R00260

6. UDP-N-acetylmuramoyl-L-alanine:D-glutamate ligase(ADP-forming), EC 6.3.2.9
   H(+) + ADP + phosphate + UDP-N-acetylmuramoyl-L-alanyl-D-glutamate(4-) <=> UDP-N-acetylmuramoyl-L-alaninate(3-) + ATP + D-glutamate  (intracellular)
   Genes: NT01EI_0734 or MetaCyc_GCMY_728_MONOMER
   KEGG R02783

7. UDP-N-acetylmuramate:L-alanine ligase (ADP-forming), EC 6.3.2.8
   H(+) + UDP-N-acetylmuramoyl-L-alaninate(3-) + ADP + phosphate <=> ATP + L-alanine zwitterion + UDP-N-acetyl-alpha-D-muramate  (intracellular)
   Genes: NT01EI_0737 or MetaCyc_GCMY_731_MONOMER
   KEGG R03193

Subsystem: D-Glutamine and D-glutamate metabolism